Gut microbiome atlas model msp_0021: Biotin metabolism
Organism: Bacteroides xylanisolvens (metagenomic species pangenome msp_0021)
5 reactions.
The model file names no subsystems; reactions are grouped by the subsystem or pathway that their identifiers have in BiGG, VMH, KEGG or MetaCyc, so a group may be only a fragment of its pathway.

1. Biotin:CoA ligase (AMP-forming) (rxn00792), EC 6.2.1.11, 6.3.4.9, 6.3.4.10, 6.3.4.11, 6.3.4.15
   PPi + Biotinyl-5-AMP => ATP + H+ + BIOT  (cytosol)

2. 7,8-Diaminononanoate:carbon-dioxide cyclo-ligase (rxn02277), EC 6.3.3.3
   ATP + CO2 + 7-8-Diaminononanoate => ADP + Phosphate + 3 H+ + Dethiobiotin  (cytosol)

3. 6-Carboxyhexanoyl-CoA:L-alanine C-carboxyhexanoyltransferase (rxn02297), EC 2.3.1.47
   L-Alanine + H+ + Pimeloyl-CoA => CoA + CO2 + 8-Amino-7-oxononanoate  (cytosol)

4. S-Adenosyl-L-methionine:8-amino-7-oxononanoate aminotransferase (rxn02312), EC 2.6.1.62
   7-8-Diaminononanoate + S-Adenosyl-4-methylthio-2-oxobutanoate => S-Adenosyl-L-methionine + 8-Amino-7-oxononanoate  (cytosol)

5. Biotinyl-5'-AMP:apo-[carboxylase] ligase (AMP-forming) (rxn06864), EC 6.3.4.9, 6.3.4.10, 6.3.4.11, 6.3.4.15
   Biotinyl-5-AMP + Apo-[carboxylase] => AMP + Holo-[carboxylase]  (cytosol)